Histidine metabolism in Ruminococcus champanellensis 18P13 JCM 17042 type strain 18P13
Subsystem of EMBL GEMs Ruminococcus champanellensis 18P13 JCM 17042 type strain 18P13, a genome-scale metabolic model of Ruminococcus champanellensis 18P13 JCM 17042 type strain 18P13. It holds 10 reactions and 11 genes.
The model file names no subsystems; reactions are grouped by the subsystem or pathway that their identifiers have in BiGG, VMH, KEGG or MetaCyc, so a group may be only a fragment of its pathway.

1. Phosphoribosylpyrophosphate synthetase (PRPPS), EC 2.7.6.1
   ATP + Alpha-D-Ribose 5-phosphate <-> AMP + H+ + 5-Phospho-alpha-D-ribose 1-diphosphate  (cytosol)
   Genes: RUM_RS09965 [WP_015558986_1]

2. ATP phosphoribosyltransferase (ATPPRT), EC 2.4.2.17
   ATP + 5-Phospho-alpha-D-ribose 1-diphosphate -> Diphosphate + 1-(5-Phosphoribosyl)-ATP  (cytosol)
   Genes: hisG [WP_015558909_1]

3. Phosphoribosyl-ATP pyrophosphatase (PRATPP), EC 3.6.1.31
   H2O + 1-(5-Phosphoribosyl)-ATP -> H+ + Diphosphate + 1-(5-Phosphoribosyl)-AMP  (cytosol)
   Genes: hisE [WP_015558917_1]

4. Phosphoribosyl-AMP cyclohydrolase (PRAMPC), EC 3.5.4.19
   H2O + 1-(5-Phosphoribosyl)-AMP -> 1-(5-Phosphoribosyl)-5-[(5-phosphoribosylamino)methylideneamino]imidazole-4-carboxamide  (cytosol)
   Genes: hisI [WP_015558916_1]

5. 1-(5-phosphoribosyl)-5-[(5-phosphoribosylamino)methylideneamino)imidazole-4-carboxamide isomerase (PRMICI), EC 5.3.1.16
   1-(5-Phosphoribosyl)-5-[(5-phosphoribosylamino)methylideneamino]imidazole-4-carboxamide <-> 5-[(5-phospho-1-deoxyribulos-1-ylamino)methylideneamino]-1-(5-phosphoribosyl)imidazole-4-carboxamide  (cytosol)
   Genes: hisA [WP_015558914_1]

6. Imidazole-glycerol-3-phosphate synthase (IG3PS), EC 4.1.3.-
   L-Glutamine + 5-[(5-phospho-1-deoxyribulos-1-ylamino)methylideneamino]-1-(5-phosphoribosyl)imidazole-4-carboxamide -> 5-Amino-1-(5-Phospho-D-ribosyl)imidazole-4-carboxamide + D-erythro-1-(Imidazol-4-yl)glycerol 3-phosphate + L-Glutamate + H+  (cytosol)
   Genes: hisH [WP_015558913_1] and hisF [WP_015558915_1]

7. Imidazoleglycerol-phosphate dehydratase (IGPDH), EC 4.2.1.19
   D-erythro-1-(Imidazol-4-yl)glycerol 3-phosphate -> H2O + 3-(Imidazol-4-yl)-2-oxopropyl phosphate  (cytosol)
   Genes: hisB [WP_015558912_1]

8. Histidinol-phosphate transaminase (HSTPT), EC 2.6.1.9
   L-Glutamate + 3-(Imidazol-4-yl)-2-oxopropyl phosphate -> 2-Oxoglutarate + L-Histidinol phosphate  (cytosol)
   Genes: RUM_RS09560 [WP_015558911_1]

9. Histidinol-phosphatase (HISTP), EC 3.1.3.15
   H2O + L-Histidinol phosphate -> L-Histidinol + Phosphate  (cytosol)
   Genes: RUM_RS02985 [WP_015557742_1] or hisB [WP_015558912_1]

10. Histidinol dehydrogenase (HISTD), EC 1.1.1.23
   H2O + L-Histidinol + 2 NAD+ -> 3 H+ + L-Histidine + 2 NADH  (cytosol)
   Genes: hisD [WP_015558910_1]

Genes: hisG, hisD, RUM_RS02985, hisB, RUM_RS09560, hisH, hisF, hisI, hisE, hisA, RUM_RS09965